One subsystem of blankName (saracardoso/Metabolic_Models), a genome-scale metabolic model of Homo sapiens: 455 reactions and 65 genes (part 2 of 3).

157. Fatty Acid Beta Oxidation (C18->C18Oh), Mitochondrial
   FAD + H2O + stearoyl-CoA -> FADH2 + (S)-3-Hydroxyoctadecanoyl Coenzyme A  (mitochondria)
   Genes: ACADVL and HADHA
   Evidence: PMID 11751554

158. Transport of (S)-3-Hydroxyoctadecanoyl Coenzyme A from Mitochondria into the Cytosol
   (S)-3-Hydroxyoctadecanoyl Coenzyme A [mitochondria] <-> (S)-3-Hydroxyoctadecanoyl Coenzyme A [cytosol]
   Genes: DBI
   Evidence: PMID 20511713, 11859412, 16908521, 8001684

159. Beta Oxidation of Fatty Acid, EC 4.2.1.74
   CoA + dihomo-gamma-linolenoyl-CoA + FAD + H2O + NAD+ -> acetyl-CoA + FADH2 + gamma-linolenoyl-CoA + H+ + NADH  (mitochondria)
   Genes: ACADM or ACADS
   MetaNetX MNXR99339

160. Beta Oxidation of Fatty Acid, EC 4.2.1.74
   5 CoA + gamma-linolenoyl-CoA + 5 H2O + 5 NAD+ + 2 O2 -> 5 acetyl-CoA + 5 H+ + 2 H2O2 + 5 NADH + octanoyl-CoA  (mitochondria)
   Genes: ACADM or ACADS
   MetaNetX MNXR99326

161. Fatty Acid Beta Oxidation (C18:3->C16:3), Mitochondrial
   CoA + FAD + gamma-linolenoyl-CoA + H2O + NAD+ -> acetyl-CoA + FADH2 + H+ + NADH + 4,7,10-Hexadecatrienoyl Coenzyme A  (mitochondria)
   Genes: ACADVL and HADHA and HADHB
   Evidence: PMID 20195903, 20490924, 17143551

162. Fatty Acid Beta Oxidation (C16:3->C16:4), Mitochondrial
   FAD + 4,7,10-Hexadecatrienoyl Coenzyme A -> FADH2 + 2,4,7,10-Hexadecatetraenoyl Coenzyme A  (mitochondria)
   Genes: ACADVL
   Evidence: PMID 17374501

163. Fatty Acid Beta Oxidation (C16:4->C16:3), Mitochondrial
   H+ + NADPH + 2,4,7,10-Hexadecatetraenoyl Coenzyme A -> NADP+ + 3,7,10-Hexadecatrienoyl Coenzyme A  (mitochondria)
   Genes: DECR1
   Evidence: PMID 7818482

164. Isomerization (C16:3), Mitochondrial
   3,7,10-Hexadecatrienoyl Coenzyme A -> 2,7,10-Hexadecatrienoyl Coenzyme A  (mitochondria)
   Genes: ECI1
   Evidence: PMID 15351645

165. Fatty Acid Beta Oxidation (C16:3->C14:2), Mitochondrial
   CoA + H2O + NAD+ + 2,7,10-Hexadecatrienoyl Coenzyme A -> acetyl-CoA + H+ + NADH + 5,8-Tetradecadienoyl Coenzyme A  (mitochondria)
   Genes: HADHA and HADHB
   Evidence: PMID 20195903, 20490924, 17143551

166. Fatty Acid Beta Oxidation (C14:2->C12:2), Mitochondrial
   CoA + FAD + H2O + NAD+ + 5,8-Tetradecadienoyl Coenzyme A -> acetyl-CoA + FADH2 + H+ + NADH + 3,6-Dodecadienoyl Coenzyme A  (mitochondria)
   Genes: ACADVL and HADHA and HADHB
   Evidence: PMID 20195903, 20490924, 17143551

167. Isomerization (C12:2), Mitochondrial
   3,6-Dodecadienoyl Coenzyme A -> 2,6-Dodecadienoyl Coenzyme A  (mitochondria)
   Genes: ECI1
   Evidence: PMID 15351645

168. Fatty Acid Beta Oxidation (C12:2->C10:1), Mitochondrial
   CoA + H2O + NAD+ + 2,6-Dodecadienoyl Coenzyme A -> 4-cis-decenoyl-CoA + acetyl-CoA + H+ + NADH  (mitochondria)
   Genes: ECHS1 and HADH and ACAA2
   Evidence: PMID 20195903, 20490924, 17143551

169. Acyl Coenzyme A Oxidase, EC 1.3.3.6
   4-cis-decenoyl-CoA + O2 -> 2-trans-4-cis-decadienoyl-CoA + H2O2  (mitochondria)
   Genes: ACOX1
   Evidence: PMID 11356164, 7775433

170. Reduction (C10:2->C10:1), Mitochondrial
   2-trans-4-cis-decadienoyl-CoA + H+ + NADPH -> NADP+ + trans-3-decenoyl-CoA  (mitochondria)
   Genes: DECR1
   Evidence: PMID 7818482

171. Beta Oxidation Fatty Acid, EC 4.2.1.74
   (8Z,11Z,14Z,17Z)-eicosatetraenoyl-CoA + CoA + FAD + H2O + NAD+ -> (6Z,9Z,12Z,15Z)-octadecatetraenoyl-CoA + acetyl-CoA + FADH2 + H+ + NADH  (mitochondria)
   Genes: ACADM or ACADS
   MetaNetX MNXR99341

172. Beta Oxidation of Fatty Acid, EC 4.2.1.74
   (6Z,9Z,12Z,15Z)-octadecatetraenoyl-CoA + 5 CoA + FAD + 5 H2O + 5 NAD+ -> 5 acetyl-CoA + FADH2 + 5 H+ + 5 NADH + octanoyl-CoA  (mitochondria)
   Genes: ACADM or ACADS
   MetaNetX MNXR99330

173. Fatty Acid Beta Oxidation (C18:4->C16:4), Mitochondrial
   (6Z,9Z,12Z,15Z)-octadecatetraenoyl-CoA + CoA + FAD + H2O + NAD+ -> acetyl-CoA + FADH2 + H+ + NADH + 4,7,10,13-Hexadecatetraenoyl Coenzyme A  (mitochondria)
   Genes: ACADVL and HADHA and HADHB
   Evidence: PMID 20195903, 20490924, 17143551

174. Fatty Acid Beta Oxidation (C16:4->C16:5), Mitochondrial
   FAD + 4,7,10,13-Hexadecatetraenoyl Coenzyme A -> FADH2 + 2,4,7,10,13-Hexadecapentaenoyl Coenzyme A  (mitochondria)
   Genes: ACADVL
   Evidence: PMID 17374501

175. Fatty Acid Beta Oxidation (C16:5->C16:4), Mitochondrial
   H+ + NADPH + 2,4,7,10,13-Hexadecapentaenoyl Coenzyme A -> NADP+ + 3,7,10,13-Hexadecatetraenoyl Coenzyme A  (mitochondria)
   Genes: DECR1
   Evidence: PMID 7818482

176. Isomerization (C16:4), Mitochondrial
   3,7,10,13-Hexadecatetraenoyl Coenzyme A -> 2,7,10,13-Hexadecatetraenoyl Coenzyme A  (mitochondria)
   Genes: ECI1
   Evidence: PMID 15351645

177. Fatty Acid Beta Oxidation (C16:4->C14:3), Mitochondrial
   CoA + H2O + NAD+ + 2,7,10,13-Hexadecatetraenoyl Coenzyme A -> acetyl-CoA + H+ + NADH + 5,8,11-Tetradecatrienoyl Coenzyme A  (mitochondria)
   Genes: HADHA and HADHB
   Evidence: PMID 20195903, 20490924, 17143551

178. Beta Oxidation of Long Chain Fatty Acid, EC 4.2.1.74
   (7Z,10Z,13Z,16Z)-docosatetraenoyl-CoA + CoA + FAD + H2O + NAD+ -> acetyl-CoA + arachidonyl-CoA + FADH2 + H+ + NADH  (mitochondria)
   Genes: ACADM or ACADS
   MetaNetX MNXR99349

179. Beta Oxidation of Long Chain Fatty Acid, EC 1.3.99.3
   arachidonyl-CoA + 9 CoA + 5 FAD + 9 H2O + 9 NAD+ -> 10 acetyl-CoA + 5 FADH2 + 9 H+ + 9 NADH  (mitochondria)
   Genes: ACADM or ACADS
   Evidence: PMID 2565344, 3035565
   MetaNetX MNXR99340

180. Beta Oxidation of Long Chain Fatty Acid, EC 4.2.1.74
   (4Z,7Z,10Z,13Z,16Z)-docosapentaenoyl-CoA + CoA + H2O + NAD+ + O2 -> (5Z,8Z,11Z,14Z,17Z)-eicosapentaenoyl-CoA + acetyl-CoA + H+ + H2O2 + NADH  (mitochondria)
   Genes: ACADM or ACADS
   MetaNetX MNXR99352

181. Beta Oxidation of Fatty Acid, EC 4.2.1.74
   (5Z,8Z,11Z,14Z,17Z)-eicosapentaenoyl-CoA + CoA + H2O + NAD+ -> (6Z,9Z,12Z,15Z)-octadecatetraenoyl-CoA + acetyl-CoA + H+ + NADH  (mitochondria)
   Genes: ACADM or ACADS
   MetaNetX MNXR99344

182. Beta Oxidation of Long Chain Fatty Acid, EC 4.2.1.74
   (4Z,7Z,10Z,13Z,16Z,19Z)-docosahexaenoyl-CoA + CoA + H2O + NAD+ -> (5Z,8Z,11Z,14Z,17Z)-eicosapentaenoyl-CoA + acetyl-CoA + H+ + NADH  (mitochondria)
   Genes: ACADM or ACADS
   Evidence: PMID 2565344, 3035565
   MetaNetX MNXR99356

183. Beta Oxidation of Long Chain Fatty Acid, EC 4.2.1.74
   (15Z)-tetracosenoyl-CoA + 3 CoA + 3 H2O + 3 NAD+ + 3 O2 -> 3 acetyl-CoA + 3 H+ + 3 H2O2 + 3 NADH + oleoyl-CoA  (peroxisome)
   Genes: (ACAA1 and HSD17B4 and ACOX1) or (ACAA1 and EHHADH and ACOX1)
   MetaNetX MNXR99361

184. Acetyl Coenzyme A C-Acyltransferase, EC 2.3.1.16
   3-oxo-all-cis-6,9,12,15,18-tetracosapentaenoyl-CoA + CoA + 2 H+ <-> acetyl-CoA + (7Z,10Z,13Z,16Z)-docosatetraenoyl-CoA  (peroxisome)
   Genes: ACAA1
   Evidence: PMID 11734209

185. Beta Oxidation of Long Chain Fatty Acid, EC 4.2.1.74
   CoA + H2O + NAD+ + O2 + (7Z,10Z,13Z,16Z)-docosatetraenoyl-CoA -> acetyl-CoA + arachidonyl-CoA + H+ + H2O2 + NADH  (peroxisome)
   Genes: (ACAA1 and HSD17B4 and ACOX1) or (ACAA1 and EHHADH and ACOX1)
   MetaNetX MNXR99350

186. Palmitoyl Coenzyme A:L-Carnitine O-Palmitoyltransferase, EC 2.3.1.21
   arachidonyl-CoA + L-carnitine -> CoA + arachidonyl-carnitine  (peroxisome)
   Genes: CPT1A and CPT2
   Evidence: PMID 1735445, 1988962, 2355017, 6361812, 7892212
   MetaNetX MNXR96400

187. Beta Oxidation of Long Chain Fatty Acid, EC 4.2.1.74
   (9Z,12Z,15Z,18Z)-tetracosatetraenoyl-CoA + CoA + H2O + NAD+ + O2 -> acetyl-CoA + H+ + H2O2 + NADH + (7Z,10Z,13Z,16Z)-docosatetraenoyl-CoA  (peroxisome)
   Genes: (ACAA1 and HSD17B4 and ACOX1) or (ACAA1 and EHHADH and ACOX1)
   MetaNetX MNXR99363

188. Beta Oxidation of Long Chain Fatty Acid, EC 4.2.1.74
   (9Z,12Z,15Z,18Z,21Z)-tetracosapentaenoyl-CoA + CoA + H2O + NAD+ + O2 -> acetyl-CoA + H+ + H2O2 + NADH + (7Z,10Z,13Z,16Z,19Z)-docosapentaenoyl-CoA  (peroxisome)
   Genes: (ACAA1 and HSD17B4 and ACOX1) or (ACAA1 and EHHADH and ACOX1)
   MetaNetX MNXR99364

189. Beta Oxidation of Long Chain Fatty Acid, EC 4.2.1.74
   (6Z,9Z,12Z,15Z,18Z)-tetracosapentaenoyl-CoA + CoA + H2O + NAD+ + O2 -> (4Z,7Z,10Z,13Z,16Z)-docosapentaenoyl-CoA + acetyl-CoA + H+ + H2O2 + NADH  (peroxisome)
   Genes: (ACAA1 and HSD17B4 and ACOX1) or (ACAA1 and EHHADH and ACOX1)
   MetaNetX MNXR99365

190. Beta Oxidation of Long Chain Fatty Acid, EC 4.2.1.74
   (4Z,7Z,10Z,13Z,16Z)-docosapentaenoyl-CoA + CoA + H2O + NAD+ + O2 -> acetyl-CoA + H+ + H2O2 + NADH + (5Z,8Z,11Z,14Z,17Z)-eicosapentaenoyl-CoA  (peroxisome)
   Genes: (ACAA1 and HSD17B4 and ACOX1) or (ACAA1 and EHHADH and ACOX1)
   MetaNetX MNXR99352

191. Beta Oxidation of Long Chain Fatty Acid, EC 4.2.1.74
   CoA + H2O + NAD+ + (5Z,8Z,11Z,14Z,17Z)-eicosapentaenoyl-CoA -> acetyl-CoA + H+ + NADH + (6Z,9Z,12Z,15Z)-octadecatetraenoyl-CoA  (peroxisome)
   Genes: (ACAA1 and EHHADH and ACOX1) or (ACAA1 and HSD17B4 and ACOX1)
   MetaNetX MNXR99344

192. Beta Oxidation of Long Chain Fatty Acid, EC 4.2.1.74
   5 CoA + 5 H2O + 5 NAD+ + O2 + (6Z,9Z,12Z,15Z)-octadecatetraenoyl-CoA -> 5 acetyl-CoA + 5 H+ + H2O2 + 5 NADH + octanoyl-CoA  (peroxisome)
   Genes: (ACAA1 and HSD17B4 and ACOX1) or (ACAA1 and EHHADH and ACOX1)
   MetaNetX MNXR99331

193. Fatty Acid Beta Oxidation (C8->C6), Peroxisomal
   CoA + H2O + NAD+ + O2 + octanoyl-CoA -> acetyl-CoA + H+ + H2O2 + hexanoyl-CoA + NADH  (peroxisome)
   Genes: ACAA1 and EHHADH and HSD17B4 and ACOX1
   Evidence: PMID 11411544

194. Fatty Acid Beta Oxidation (C6->C4), Peroxisomal
   CoA + H2O + hexanoyl-CoA + NAD+ + O2 -> acetyl-CoA + butyryl-CoA + H+ + H2O2 + NADH  (peroxisome)
   Genes: ACAA1 and EHHADH and HSD17B4 and ACOX1
   Evidence: PMID 11356164

195. Acylcoa Hydrolase, Peroxisome
   H2O + hexanoyl-CoA -> CoA + H+ + Hexanoate (N-C6:0)  (peroxisome) Closed in the default model.

196. Fatty Acid Beta Oxidation (C18:4->C16:4), Peroxisomal
   CoA + H2O + NAD+ + O2 + (6Z,9Z,12Z,15Z)-octadecatetraenoyl-CoA -> acetyl-CoA + H+ + H2O2 + NADH + 4,7,10,13-Hexadecatetraenoyl Coenzyme A  (peroxisome)
   Genes: ACAA1 and EHHADH and HSD17B4 and ACOX1
   Evidence: PMID 20558530

197. Fatty Acid Beta Oxidation (C16:4->C16:5), Peroxisomal
   O2 + 4,7,10,13-Hexadecatetraenoyl Coenzyme A -> H2O2 + 2,4,7,10,13-Hexadecapentaenoyl Coenzyme A  (peroxisome)
   Genes: ACOX1
   Evidence: PMID 18536048, 17458872

198. Fatty Acid Beta Oxidation (C16:5->C16:4), Peroxisomal
   H+ + NADPH + 2,4,7,10,13-Hexadecapentaenoyl Coenzyme A -> NADP+ + 3,7,10,13-Hexadecatetraenoyl Coenzyme A  (peroxisome)
   Genes: DECR2
   Evidence: PMID 11514237

199. Isomerization (C16:4), Peroxisomal
   3,7,10,13-Hexadecatetraenoyl Coenzyme A -> 2,7,10,13-Hexadecatetraenoyl Coenzyme A  (peroxisome)
   Genes: EHHADH or ECI2
   Evidence: PMID 1495956, 2303409, 10419495, 3582650

200. Fatty Acid Beta Oxidation (C16:4->C14:3), Peroxisomal
   CoA + H2O + NAD+ + 2,7,10,13-Hexadecatetraenoyl Coenzyme A -> acetyl-CoA + H+ + NADH + 5,8,11-Tetradecatrienoyl Coenzyme A  (peroxisome)
   Genes: ACAA1 and EHHADH and HSD17B4
   Evidence: PMID 7876265, 20558530

201. Fatty Acid Beta Oxidation (C14:3->C12:3), Peroxisomal
   CoA + H2O + NAD+ + O2 + 5,8,11-Tetradecatrienoyl Coenzyme A -> acetyl-CoA + H+ + H2O2 + NADH + 3,6,9-Dodecatrienoyl Coenzyme A  (peroxisome)
   Genes: ACAA1 and EHHADH and HSD17B4 and ACOX1
   Evidence: PMID 20558530

202. Isomerization (C12:3), Peroxisomal
   3,6,9-Dodecatrienoyl Coenzyme A -> 2,6,9-Dodecatrienoyl Coenzyme A  (peroxisome)
   Genes: EHHADH or ECI2
   Evidence: PMID 1495956, 2303409, 10419495, 3582650

203. Fatty Acid Beta Oxidation (C12:3->C10:2), Peroxisomal
   CoA + H2O + NAD+ + 2,6,9-Dodecatrienoyl Coenzyme A -> acetyl-CoA + H+ + NADH + 4,7-Decadienoyl Coenzyme A  (peroxisome)
   Genes: ACAA1 and EHHADH and HSD17B4
   Evidence: PMID 20558530, 20064629

204. Fatty Acid Beta Oxidation (C10:2->C10:3), Peroxisomal
   O2 + 4,7-Decadienoyl Coenzyme A -> H2O2 + 2,4,7-Decatrienoyl Coenzyme A  (peroxisome)
   Genes: ACOX1
   Evidence: PMID 18536048, 17458872

205. Fatty Acid Beta Oxidation (C10:3->C10:2), Peroxisomal
   H+ + NADPH + 2,4,7-Decatrienoyl Coenzyme A -> NADP+ + 3,7-Decadienoyl Coenzyme A  (peroxisome)
   Genes: DECR2
   Evidence: PMID 11514237

206. Isomerization (C10:2), Peroxisomal
   3,7-Decadienoyl Coenzyme A -> 2,7-Decadienoyl Coenzyme A  (peroxisome)
   Genes: EHHADH or ECI2
   Evidence: PMID 1495956, 2303409, 10419495, 3582650

207. Fatty Acid Beta Oxidation (C10:2->C8:1), Peroxisomal
   CoA + H2O + NAD+ + 2,7-Decadienoyl Coenzyme A -> acetyl-CoA + H+ + NADH + 5-Octenoyl Coenzyme A  (peroxisome)
   Genes: ACAA1 and EHHADH and HSD17B4
   Evidence: PMID 20558530

208. Fatty Acid Beta Oxidation (C8:1->C6:1), Peroxisomal
   CoA + H2O + NAD+ + O2 + 5-Octenoyl Coenzyme A -> acetyl-CoA + H+ + H2O2 + NADH + 3-Hexenoyl Coenzyme A  (peroxisome)
   Genes: ACAA1 and EHHADH and HSD17B4 and ACOX1
   Evidence: PMID 20558530

209. Isomerization (C6:1), Peroxisomal
   3-Hexenoyl Coenzyme A -> (2E)-hexenoyl-CoA  (peroxisome)
   Genes: EHHADH or ECI2
   Evidence: PMID 1495956, 2303409, 10419495, 3582650

210. Fatty Acid Beta Oxidation (C6:1->C4:0), Peroxisomal
   (2E)-hexenoyl-CoA + CoA + H2O + NAD+ -> acetyl-CoA + butyryl-CoA + H+ + NADH  (peroxisome)
   Genes: ACAA1 and EHHADH and HSD17B4
   Evidence: PMID 20064629

211. Fatty Acid Beta Oxidation (C22:5->C22:6), Peroxisomal
   (4Z,7Z,10Z,13Z,16Z)-docosapentaenoyl-CoA + O2 -> H2O2 + 2,4,7,10,13,16-Docosahexenoyl Coenzyme A  (peroxisome)
   Genes: ACOX1
   Evidence: PMID 18536048, 17458872

212. Fatty Acid Beta Oxidation (C22:6->C22:5), Peroxisomal
   H+ + NADPH + 2,4,7,10,13,16-Docosahexenoyl Coenzyme A -> NADP+ + 3,7,10,13,16-Docosapentenoyl Coenzyme A  (peroxisome)
   Genes: DECR2
   Evidence: PMID 11514237

213. Isomerization (C22:5), Peroxisomal
   3,7,10,13,16-Docosapentenoyl Coenzyme A -> 2,7,10,13,16-Docosapentenoyl Coenzyme A  (peroxisome)
   Genes: EHHADH or ECI2
   Evidence: PMID 1495956, 2303409, 10419495, 3582650

214. Fatty Acid Beta Oxidation (C22:5->C20:4), Peroxisomal
   CoA + H2O + NAD+ + 2,7,10,13,16-Docosapentenoyl Coenzyme A -> acetyl-CoA + H+ + NADH + 5,8,11,14-Eicosatetraenoyl Coenzyme A  (peroxisome)
   Genes: ACAA1 and EHHADH and HSD17B4
   Evidence: PMID 20064629

215. Fatty Acid Beta Oxidation (C20:4->C20:5), Peroxisomal
   O2 + 5,8,11,14-Eicosatetraenoyl Coenzyme A -> H2O2 + 2,5,8,11,14-Eicosapentaenoyl Coenzyme A  (peroxisome)
   Genes: ACOX1
   Evidence: PMID 18536048, 17458872

216. Fatty Acid Beta Oxidation (C20:5->C18:4), Peroxisomal
   CoA + H2O + NAD+ + 2,5,8,11,14-Eicosapentaenoyl Coenzyme A -> acetyl-CoA + H+ + NADH + 3,6,9,12-Octadecatetraenoyl Coenzyme A  (peroxisome)
   Genes: ACAA1 and EHHADH and HSD17B4
   Evidence: PMID 20064629

217. Isomerization (C18:4), Peroxisomal
   3,6,9,12-Octadecatetraenoyl Coenzyme A -> 2,6,9,12-Octadecatetraenoyl Coenzyme A  (peroxisome)
   Genes: EHHADH or ECI2
   Evidence: PMID 1495956, 2303409, 10419495, 3582650

218. Fatty Acid Beta Oxidation (C18:4->C16:3), Peroxisomal
   CoA + H2O + NAD+ + 2,6,9,12-Octadecatetraenoyl Coenzyme A -> acetyl-CoA + H+ + NADH + 4,7,10-Hexadecatrienoyl Coenzyme A  (peroxisome)
   Genes: ACAA1 and EHHADH and HSD17B4
   Evidence: PMID 20064629

219. Fatty Acid Beta Oxidation (C16:3->C16:4), Peroxisomal
   O2 + 4,7,10-Hexadecatrienoyl Coenzyme A -> H2O2 + 2,4,7,10-Hexadecatetraenoyl Coenzyme A  (peroxisome)
   Genes: ACOX1
   Evidence: PMID 18536048, 17458872

220. Fatty Acid Beta Oxidation (C16:4->C16:3), Peroxisomal
   H+ + NADPH + 2,4,7,10-Hexadecatetraenoyl Coenzyme A -> NADP+ + 3,7,10-Hexadecatrienoyl Coenzyme A  (peroxisome)
   Genes: DECR2
   Evidence: PMID 11514237

221. Isomerization (C16:3), Peroxisomal
   3,7,10-Hexadecatrienoyl Coenzyme A -> 2,7,10-Hexadecatrienoyl Coenzyme A  (peroxisome)
   Genes: EHHADH or ECI2
   Evidence: PMID 1495956, 2303409, 10419495, 3582650

222. Fatty Acid Beta Oxidation (C16:3->C14:2), Peroxisomal
   CoA + H2O + NAD+ + 2,7,10-Hexadecatrienoyl Coenzyme A -> acetyl-CoA + H+ + NADH + 5,8-Tetradecadienoyl Coenzyme A  (peroxisome)
   Genes: ACAA1 and EHHADH and HSD17B4
   Evidence: PMID 20558530

223. Fatty Acid Beta Oxidation (C14:2->C12:2), Peroxisomal
   CoA + H2O + NAD+ + O2 + 5,8-Tetradecadienoyl Coenzyme A -> acetyl-CoA + H+ + H2O2 + NADH + 3,6-Dodecadienoyl Coenzyme A  (peroxisome)
   Genes: ACAA1 and EHHADH and HSD17B4 and ACOX1
   Evidence: PMID 20558530

224. Isomerization (C12:2), Peroxisomal
   3,6-Dodecadienoyl Coenzyme A -> 2,6-Dodecadienoyl Coenzyme A  (peroxisome)
   Genes: EHHADH or ECI2
   Evidence: PMID 1495956, 2303409, 10419495, 3582650

225. Fatty Acid Beta Oxidation (C12:2->C10:1), Peroxisomal
   CoA + H2O + NAD+ + 2,6-Dodecadienoyl Coenzyme A -> 4-cis-decenoyl-CoA + acetyl-CoA + H+ + NADH  (peroxisome)
   Genes: ACAA1 and EHHADH and HSD17B4
   Evidence: PMID 20558530

226. RE1519X, EC 1.3.99.13
   4-cis-decenoyl-CoA + FAD -> 2-trans-4-cis-decadienoyl-CoA + FADH2  (peroxisome)
   Genes: ACOX3 or ACOX1
   Evidence: PMID 10407780, 11356167, 8973539 Closed in the default model.

227. Fatty Acid Beta Oxidation (C10:2->C10:1), Peroxisomal
   2-trans-4-cis-decadienoyl-CoA + H+ + NADPH -> NADP+ + trans-3-decenoyl-CoA  (peroxisome)
   Genes: DECR2
   Evidence: PMID 11514237 Closed in the default model.

228. Fatty Acid Beta Oxidation (C10:1->C10:2), Peroxisomal
   4-cis-decenoyl-CoA + O2 -> 2-trans-4-cis-decadienoyl-CoA + H2O2  (peroxisome)
   Genes: ACOX1
   Evidence: PMID 18536048, 17458872

229. Beta Oxidation of Long Chain Fatty Acid, EC 4.2.1.74
   (6Z,9Z,12Z,15Z,18Z,21Z)-tetracosahexaenoyl-CoA + CoA + H2O + NAD+ + O2 -> (4Z,7Z,10Z,13Z,16Z,19Z)-docosahexaenoyl-CoA + acetyl-CoA + H+ + H2O2 + NADH  (peroxisome)
   Genes: (ACAA1 and HSD17B4 and ACOX1) or (ACAA1 and EHHADH and ACOX1)
   MetaNetX MNXR99366

230. Beta Oxidation of Long Chain Fatty Acid, EC 4.2.1.74
   (4Z,7Z,10Z,13Z,16Z,19Z)-docosahexaenoyl-CoA + CoA + H2O + NAD+ -> acetyl-CoA + H+ + NADH + (5Z,8Z,11Z,14Z,17Z)-eicosapentaenoyl-CoA  (peroxisome)
   Genes: (ACAA1 and HSD17B4 and ACOX1) or (ACAA1 and EHHADH and ACOX1)
   MetaNetX MNXR99356

231. Beta Oxidation of Long Chain Fatty Acid, EC 4.2.1.74
   CoA + H2O + hexacosanoyl-CoA + NAD+ + O2 -> acetyl-CoA + H+ + H2O2 + NADH + tetracosanoyl-CoA  (peroxisome)
   Genes: (ACAA1 and HSD17B4 and ACOX1) or (ACAA1 and EHHADH and ACOX1)
   MetaNetX MNXR99367

232. Beta Oxidation of Long Chain Fatty Acid, EC 4.2.1.74
   2 CoA + 2 H2O + 2 NAD+ + 2 O2 + tetracosanoyl-CoA -> 2 acetyl-CoA + eicosanoyl-CoA + 2 H+ + 2 H2O2 + 2 NADH  (peroxisome)
   Genes: (ACAA1 and HSD17B4 and ACOX1) or (ACAA1 and EHHADH and ACOX1)
   MetaNetX MNXR99359

233. Beta Oxidation of Long Chain Fatty Acid, EC 4.2.1.74
   CoA + eicosanoyl-CoA + H2O + NAD+ + O2 -> acetyl-CoA + H+ + H2O2 + NADH + stearoyl-CoA  (peroxisome)
   Genes: (ACAA1 and HSD17B4 and ACOX1) or (ACAA1 and EHHADH and ACOX1)
   MetaNetX MNXR99337

234. Beta Oxidation of Long Chain Fatty Acid, EC 2.3.1.16
   CoA + H2O + NAD+ + O2 + stearoyl-CoA -> acetyl-CoA + H+ + H2O2 + NADH + palmitoyl-CoA  (peroxisome)
   Genes: (ACAA1 and HSD17B4 and ACOX1) or (ACAA1 and EHHADH and ACOX1)
   MetaNetX MNXR99314

235. Beta Oxidation of Long Chain Fatty Acid, EC 4.2.1.74
   4 CoA + 4 H2O + 4 NAD+ + 4 O2 + palmitoyl-CoA -> 4 acetyl-CoA + 4 H+ + 4 H2O2 + 4 NADH + octanoyl-CoA  (peroxisome)
   Genes: (ACAA1 and HSD17B4 and ACOX1) or (ACAA1 and EHHADH and ACOX1)
   MetaNetX MNXR99298

236. Palmitoyl Coenzyme A:L-Carnitine O-Palmitoyltransferase, EC 2.3.1.21
   L-carnitine + palmitoyl-CoA -> CoA + L-palmitoylcarnitine  (peroxisome)
   Genes: CPT1A and CPT2
   Evidence: PMID 1735445, 1988962, 2355017, 6361812, 7892212
   MetaNetX MNXR96384 Closed in the default model.

237. Fatty Acid Beta Oxidation (C16->C14), Peroxisomal
   CoA + H2O + NAD+ + O2 + palmitoyl-CoA -> acetyl-CoA + H+ + H2O2 + myristoyl-CoA + NADH  (peroxisome)
   Genes: ACAA1 and EHHADH and HSD17B4 and ACOX1
   Evidence: PMID 11411544, 7876265
   MetaNetX MNXR99296

238. Fatty Acid Beta Oxidation (C14->C12), Peroxisomal
   CoA + H2O + myristoyl-CoA + NAD+ + O2 -> acetyl-CoA + H+ + H2O2 + lauroyl-CoA + NADH  (peroxisome)
   Genes: ACAA1 and EHHADH and HSD17B4 and ACOX1
   Evidence: PMID 11411544
   MetaNetX MNXR99283

239. Fatty Acid Beta Oxidation (C12->C10), Peroxisomal
   CoA + H2O + lauroyl-CoA + NAD+ + O2 -> acetyl-CoA + decanoyl-CoA + H+ + H2O2 + NADH  (peroxisome)
   Genes: ACAA1 and EHHADH and HSD17B4 and ACOX1
   Evidence: PMID 11411544
   MetaNetX MNXR99274

240. Fatty Acid Beta Oxidation (C10->C8), Peroxisomal
   CoA + decanoyl-CoA + H2O + NAD+ + O2 -> acetyl-CoA + H+ + H2O2 + NADH + octanoyl-CoA  (peroxisome)
   Genes: ACAA1 and EHHADH and HSD17B4 and ACOX1
   Evidence: PMID 11411544
   MetaNetX MNXR99263

241. Fatty Acid Beta Oxidation (C24->C22), Peroxisomal
   CoA + H2O + NAD+ + O2 + tetracosanoyl-CoA -> acetyl-CoA + docosanoyl-CoA + H+ + H2O2 + NADH  (peroxisome)
   Genes: ACAA1 and EHHADH and HSD17B4 and ACOX1
   Evidence: PMID 2117919

242. Fatty Acid Beta Oxidation (C22->C20), Peroxisomal
   CoA + docosanoyl-CoA + H2O + NAD+ + O2 -> acetyl-CoA + eicosanoyl-CoA + H+ + H2O2 + NADH  (peroxisome)
   Genes: ACAA1 and EHHADH and HSD17B4 and ACOX1
   Evidence: PMID 11124748

243. Heptadecanoate Transport into the Mitochondria, EC 1.1.1.88
   heptadecanoylcarnitine [cytosol] -> heptadecanoylcarnitine [mitochondria]
   Genes: SLC25A20
   Evidence: PMID 14598172
   MetaNetX MNXR100687 Closed in the default model.

244. Lecithin-Cholesterol Acyltransferase, EC 2.3.1.43
   cholesterol + PC-LD pool -> cholesterol-ester pool + 2-lysolecithin pool  (extracellular)
   Genes: LCAT
   Evidence: PMID 11435418, 11966470
   MetaNetX MNXR101020 Closed in the default model.

245. Transport into the Mitochondria (Carnitine), EC 4.4.1.5
   (6Z,9Z)-octadecadienoylcarnitine [cytosol] -> (6Z,9Z)-octadecadienoylcarnitine [mitochondria]
   Genes: SLC25A20
   MetaNetX MNXR101102 Closed in the default model.

246. Transport into the Mitochondria (Carnitine)
   linoleic-carnitine [cytosol] -> linoleic-carnitine [mitochondria]
   Genes: SLC25A20
   MetaNetX MNXR101106 Closed in the default model.

247. Transport into the Mitochondria (Carnitine)
   gamma-linolenoylcarnitine [cytosol] -> gamma-linolenoylcarnitine [mitochondria]
   Genes: SLC25A20
   MetaNetX MNXR101113 Closed in the default model.

248. Transport into the Cytosol from Peroxisome (Carnitine)
   O-propanoylcarnitine [peroxisome] -> O-propanoylcarnitine [cytosol]
   Evidence: PMID 7654220
   MetaNetX MNXR102418 Closed in the default model.

249. Transport into the Mitochondria from Cytosol (Carnitine)
   O-propanoylcarnitine [cytosol] <-> O-propanoylcarnitine [mitochondria]
   Genes: SLC25A20
   Evidence: PMID 7654220
   MetaNetX MNXR102418

250. Pentadecanoate Transport into the Mitochondria, EC 4.2.1.17
   pentadecanoylcarnitine [cytosol] -> pentadecanoylcarnitine [mitochondria]
   Genes: SLC25A20
   Evidence: PMID 14598172
   MetaNetX MNXR103324 Closed in the default model.

251. Transport into the Mitochondria (Carnitine), EC 2.4.99.7
   (6Z,9Z,12Z,15Z)-octadecatetraenoylcarnitine [cytosol] -> (6Z,9Z,12Z,15Z)-octadecatetraenoylcarnitine [mitochondria]
   Genes: SLC25A20
   MetaNetX MNXR104603 Closed in the default model.

252. Transport into the Mitochondria (Carnitine)
   (9Z,12Z,15Z,18Z,21Z)-tetracosapentaenoylcarnitine [cytosol] -> (9Z,12Z,15Z,18Z,21Z)-tetracosapentaenoylcarnitine [mitochondria]
   Genes: SLC25A20
   MetaNetX MNXR104786 Closed in the default model.

253. Carnitine Transferase
   CoA + (9Z,12Z,15Z,18Z,21Z)-tetracosapentaenoylcarnitine -> L-carnitine + (9Z,12Z,15Z,18Z,21Z)-tetracosapentaenoyl-CoA  (mitochondria)
   Genes: CPT2
   MetaNetX MNXR104785 Closed in the default model.

254. Transport into the Mitochondria (Carnitine), EC 3.6.1.15
   (6Z,9Z,12Z,15Z,18Z)-tetracosapentaenoylcarnitine [cytosol] -> (6Z,9Z,12Z,15Z,18Z)-tetracosapentaenoylcarnitine [mitochondria]
   Genes: SLC25A20
   MetaNetX MNXR104790 Closed in the default model.

255. Carnitine Transferase
   CoA + (6Z,9Z,12Z,15Z,18Z)-tetracosapentaenoylcarnitine -> L-carnitine + (6Z,9Z,12Z,15Z,18Z)-tetracosapentaenoyl-CoA  (mitochondria)
   Genes: CPT2
   MetaNetX MNXR104789 Closed in the default model.

256. Transport into the Mitochondria (Carnitine)
   (9Z,12Z,15Z,18Z)-tetracosatetraenoylcarnitine [cytosol] -> (9Z,12Z,15Z,18Z)-tetracosatetraenoylcarnitine [mitochondria]
   Genes: SLC25A20
   MetaNetX MNXR104794 Closed in the default model.

257. Carnitine Transferase, EC 3.6.1.15
   CoA + (9Z,12Z,15Z,18Z)-tetracosatetraenoylcarnitine -> L-carnitine + (9Z,12Z,15Z,18Z)-tetracosatetraenoyl-CoA  (mitochondria)
   Genes: CPT2
   MetaNetX MNXR104793 Closed in the default model.

258. Transport into the Mitochondria (Carnitine), EC 1.11.1.7
   (5Z,8Z,11Z,14Z,17Z)-eicosapentaenoylcarnitine [cytosol] -> (5Z,8Z,11Z,14Z,17Z)-eicosapentaenoylcarnitine [mitochondria]
   Genes: SLC25A20
   MetaNetX MNXR104904 Closed in the default model.

259. Transport into the Mitochondria (Carnitine), EC 2.7.1.28
   tetradecenoylcarnitine(5) [cytosol] -> tetradecenoylcarnitine(5) [mitochondria]
   Genes: SLC25A20
   MetaNetX MNXR104751 Closed in the default model.

260. Palmitoyl Coenzyme A:L-Carnitine O-Palmitoyltransferase, EC 2.3.1.21
   L-carnitine + linoleoyl-CoA -> CoA + linoleic-carnitine  (peroxisome)
   Genes: CPT1A and CPT2
   Evidence: PMID 1735445, 1988962, 2355017, 6361812, 7892212
   MetaNetX MNXR101105 Closed in the default model.

261. Long-Chain-Fatty-Acid---Coa Ligase, EC 6.2.1.3
   ATP + CoA + palmitolate -> AMP + PPi + (2E)-hexadecenoyl-CoA  (endoplasmic reticulum)
   Genes: ACSL4 or ACSL3 or ACSBG2 or SLC27A2 or ACSL1 or ACSL6 or ACSL5
   Evidence: PMID 8584017
   MetaNetX MNXR105452 Closed in the default model.

262. Long-Chain-Fatty-Acid---Coa Ligase, EC 6.2.1.3
   ATP + CoA + palmitolate -> AMP + PPi + (2E)-hexadecenoyl-CoA  (cytosol)
   Genes: ACSL4 or ACSL3 or ACSBG2 or SLC27A2 or ACSL1 or ACSL6 or ACSL5
   Evidence: PMID 8584017
   MetaNetX MNXR105452 Closed in the default model.

263. Long-Chain-Fatty-Acid---Coa Ligase, EC 6.2.1.3
   ATP + CoA + 8 H+ + stearidonic acid -> AMP + PPi + stearoyl-CoA  (endoplasmic reticulum)
   Genes: ACSL4 or ACSL3 or ACSBG2 or SLC27A2 or ACSL1 or ACSL6 or ACSL5
   Evidence: PMID 8584017 Closed in the default model.

264. Long-Chain-Fatty-Acid---Coa Ligase, EC 6.2.1.3
   ATP + CoA + linolenate -> AMP + gamma-linolenoyl-CoA + PPi  (endoplasmic reticulum)
   Genes: ACSL4 or ACSL3 or ACSBG2 or SLC27A2 or ACSL1 or ACSL6 or ACSL5
   Evidence: PMID 8584017
   MetaNetX MNXR105453 Closed in the default model.

265. Long-Chain-Acyl Coenzyme A Dehydrogenase, EC 2.3.1.86
   3-oxooleoyl-CoA + CoA -> acetyl-CoA + palmitoleoyl-CoA  (mitochondria)
   Genes: (HADHB and ACAA2) or (ACAA1 and HADHB)

266. RE1516X, EC 1.3.99.13
   FAD + linoleoyl-CoA <-> FADH2 + trans,cis,cis-2,9,12-octadecatrienoyl-CoA  (peroxisome)
   Genes: ACOX3 or ACOX1
   Evidence: PMID 10407780, 11356167, 8973539

267. RE1517X, EC 1.3.99.13
   cis,cis-palmito-7,10-dienoyl-CoA + FAD <-> FADH2 + trans,cis,cis-2,7,10-hexadecatrienoyl-CoA  (peroxisome)
   Genes: ACOX3 or ACOX1
   Evidence: PMID 10407780, 11356167, 8973539

268. RE1518X, EC 1.3.99.13
   cis,cis-myristo-5,8-dienoyl-CoA + FAD -> FADH2 + trans-2-cis,cis-5,8-tetradecatrienoyl-CoA  (peroxisome)
   Genes: ACOX3 or ACOX1
   Evidence: PMID 10407780, 11356167, 8973539 Closed in the default model.

269. Long-Chain-Fatty-Acid- Coenzyme A Ligase, EC 6.2.1.3
   ATP + CoA + palmitolate -> AMP + palmitoleoyl-CoA + PPi  (mitochondria)
   Genes: ACSL4 or ACSL3 or ACSL1 or ACSL6 or ACSL5
   Evidence: PMID 10479480, 9784915 Closed in the default model.

270. RE2913X, EC 1.3.99.3
   FAD + palmitoleoyl-CoA -> FADH2 + trans,cis-hexadeca-2,9-dienoyl-CoA  (peroxisome)
   Genes: ACOX3 or ACOX1
   Evidence: PMID 1047780, 11135616, 8973539 Closed in the default model.

271. RE2914X, EC 1.3.99.3
   (7Z)-tetradecenoyl-CoA + FAD -> FADH2 + trans,cis-myristo-2,7-dienoyl-CoA  (peroxisome)
   Genes: ACOX3 or ACOX1
   Evidence: PMID 1047780, 11135616, 8973539 Closed in the default model.

272. Acyl Coenzyme A Oxidase, EC 1.3.3.6
   cis,cis-myristo-5,8-dienoyl-CoA + O2 -> H2O2 + trans-2-cis,cis-5,8-tetradecatrienoyl-CoA  (mitochondria)
   Genes: ACOX1
   Evidence: PMID 10407780, 7775433

273. Dodecenoyl Coenzyme A Isomerase, EC 5.3.3.8
   trans-2-cis,cis-5,8-tetradecatrienoyl-CoA <-> (3E,5Z,8Z)-Tetradecatrienoyl Coenzyme A  (mitochondria)
   Genes: EHHADH or ECI1 or ECI2
   Evidence: PMID 10407780, 7775433

274. RE3000M, EC 2.3.1.16
   (3E,5Z,8Z)-Tetradecatrienoyl Coenzyme A <-> Trans-2-Cis,Cis-4,8-Tetradecatrienoyl Coenzyme A  (mitochondria)
   Genes: ECH1
   Evidence: PMID 10407780, 7775433

275. 2,4-Dienoyl Coenzyme A Reductase (NADPH), EC 1.3.1.34
   H+ + NADPH + Trans-2-Cis,Cis-4,8-Tetradecatrienoyl Coenzyme A <-> NADP+ + Trans-3-Cis-8-Tetradecadienoyl Coenzyme A  (mitochondria)
   Genes: DECR1
   Evidence: PMID 10407780, 7775433

276. Dodecenoyl Coenzyme A Isomerase, EC 5.3.3.8
   Trans-2-Cis-8-Tetradecadienoyl Coenzyme A <-> Trans-3-Cis-8-Tetradecadienoyl Coenzyme A  (mitochondria)
   Genes: EHHADH or ECI1 or ECI2
   Evidence: PMID 10407780, 7775433

277. Enoyl Coenzyme A Hydratase, EC 4.2.1.17
   H2O + Trans-2-Cis-8-Tetradecadienoyl Coenzyme A <-> (3S)-3-Hydroxy-Cis-8-Tetradecenoyl Coenzyme A  (mitochondria)
   Genes: HADHA or EHHADH or ECHS1 or HADHB
   Evidence: PMID 10407780, 7775433

278. 3-Hydroxyacyl Coenzyme A Dehydrogenase, EC 1.1.1.35
   NAD+ + (3S)-3-Hydroxy-Cis-8-Tetradecenoyl Coenzyme A <-> H+ + NADH + 3-Oxo-Cis-8-Tetradecenoyl Coenzyme A  (mitochondria)
   Genes: HSD17B10 or EHHADH or HSD17B4 or HADH
   Evidence: PMID 10407780, 7775433

279. Phytanate- Coenzyme A Ligase, EC 6.2.1.24
   ATP + CoA + phytanic acid <-> AMP + PPi + 3(S)-Phytanoyl Coenzyme A  (peroxisome)
   Genes: SLC27A2
   Evidence: PMID 11356164

280. Phytanoyl Coenzyme A Dioxygenase, EC 1.14.11.18
   AKG + O2 + 3(S)-Phytanoyl Coenzyme A -> CO2 + succinate + 3(S)-2-Hydroxyphytanoyl Coenzyme A  (peroxisome)
   Genes: PHYH
   Evidence: PMID 8954107

281. RE3072X, EC 1.2.1.3
   3(S)-2-Hydroxyphytanoyl Coenzyme A <-> 2(S)-pristanal + formyl-CoA  (peroxisome)
   Genes: HACL1
   Evidence: PMID 10468558

282. Long-Chain-Aldehyde Dehydrogenase, EC 1.2.1.48
   2(S)-pristanal + H2O + NAD+ <-> 2 H+ + NADH + pristanic acid  (peroxisome)
   Evidence: PMID 11356164, 9662422
   MetaNetX MNXR95747

283. Long-Chain-Fatty-Acid- Coenzyme A Ligase, EC 6.2.1.3
   ATP + CoA + pristanic acid <-> (2S)-pristanoyl-CoA + AMP + PPi  (peroxisome)
   Genes: ACSL4 or ACSL3 or SLC27A2 or ACSL1 or ACSL6 or ACSL5
   Evidence: PMID 11060359, 11356164

284. Fatty Acid Activation (C15), Peroxisomal
   ATP + CoA + pristanic acid -> AMP + PPi + Pristanoyl Coenzyme A  (peroxisome)
   Genes: SLC27A2
   Evidence: PMID 11591435, 10198260
   MetaNetX MNXR99180

285. Peroxisomal Lumped Long Chain Fatty Acid Oxidation, EC 3.1.4.17
   3 CoA + 3 H2O + 3 NAD+ + 2 O2 + Pristanoyl Coenzyme A -> acetyl-CoA + 5 H+ + 2 H2O2 + 3 NADH + 2 propanoyl-CoA + 4,8-Dimethylnonanoyl Coenzyme A  (peroxisome)
   Genes: ACAA1 and ACOX3 and EHHADH and HSD17B4
   Evidence: PMID 11591435, 12814641, 15599942, 1679347, 7487879, 8188243
   MetaNetX MNXR102497

286. Carnitine Dimethyl Nonanoyl Transferase, Revsible, Peroxisomal, EC 2.3.1.7
   L-carnitine + 4,8-Dimethylnonanoyl Coenzyme A <-> CoA + 4,8-dimethylnonanoylcarnitine  (peroxisome)
   Genes: CROT or CRAT
   Evidence: PMID 15464416, 7829107
   MetaNetX MNXR96377

287. Peroxisomal Acyl Coenzyme A Thioesterase
   H2O + Pristanoyl Coenzyme A -> CoA + H+ + pristanic acid  (peroxisome)
   Genes: ACOT2
   Evidence: PMID 10944470
   MetaNetX MNXR103327 Closed in the default model.

288. Fatty Acid Beta Oxidation (C15Br->C13Br), Peroxisomal
   CoA + H2O + NAD+ + O2 + Pristanoyl Coenzyme A -> 4,8,12-trimethyltridecanoyl-CoA + H+ + H2O2 + NADH + propanoyl-CoA  (peroxisome)
   Genes: ACAA1 and ACOX3 and EHHADH and HSD17B4
   Evidence: PMID 11591435

289. Fatty Acid Beta Oxidation (C13Br->C11Br), Peroxisomal
   4,8,12-trimethyltridecanoyl-CoA + CoA + H2O + NAD+ + O2 -> acetyl-CoA + H+ + H2O2 + NADH + 2,6,10-Trimethyl Undecanoyl Coenzyme A  (peroxisome)
   Genes: ACAA1 and ACOX3 and EHHADH and HSD17B4
   Evidence: PMID 11591435

290. Fatty Acid Beta Oxidation (C11Br->C9Br), Peroxisomal
   CoA + H2O + NAD+ + O2 + 2,6,10-Trimethyl Undecanoyl Coenzyme A -> H+ + H2O2 + NADH + propanoyl-CoA + 4,8-Dimethylnonanoyl Coenzyme A  (peroxisome)
   Genes: ACAA1 and ACOX3 and EHHADH and HSD17B4
   Evidence: PMID 11591435

291. RE3110R, EC 3.3.2.9
   (6Z,9Z,12Z,15Z)-octadecatetraenoyl-CoA + H+ + malonyl-CoA -> CO2 + CoA + 3-keto-eicosa-8,11,14,17-all-cis-tetraenoyl-CoA  (endoplasmic reticulum)
   Genes: ELOVL5 or ELOVL1 or ELOVL6 or ELOVL2
   Evidence: PMID 10970790

292. RE3112R, EC 3.1.3.59
   H+ + NADPH + 3-keto-eicosa-8,11,14,17-all-cis-tetraenoyl-CoA <-> NADP+ + 3(S)-hydroxy-all-cis-8,11,14,17-eicosatetraenoyl-CoA  (endoplasmic reticulum)
   Genes: ELOVL1
   Evidence: PMID 10970790

293. RE3113R
   3(S)-hydroxy-all-cis-8,11,14,17-eicosatetraenoyl-CoA <-> H2O + eicosa-(2E,8Z,11Z,14Z,17Z)-pentaenoyl-CoA  (endoplasmic reticulum)
   Genes: ELOVL1
   Evidence: PMID 10970790

294. RE3106R
   H+ + NADPH + eicosa-(2E,8Z,11Z,14Z,17Z)-pentaenoyl-CoA <-> (8Z,11Z,14Z,17Z)-eicosatetraenoyl-CoA + NADP+  (endoplasmic reticulum)
   Genes: ELOVL1
   Evidence: PMID 10970790

295. RE3170R
   (8Z,11Z,14Z,17Z)-eicosatetraenoyl-CoA + H+ + malonyl-CoA -> CO2 + CoA + 3-oxo-docosa-10,13,16,19-all-cis-tetraenoyl-CoA  (endoplasmic reticulum)
   Genes: ELOVL5 or ELOVL1 or ELOVL6 or ELOVL2
   Evidence: PMID 10970790

296. RE3171R, EC 6.2.1.3
   H+ + NADPH + 3-oxo-docosa-10,13,16,19-all-cis-tetraenoyl-CoA <-> NADP+ + 3(S)-hydroxy-docosa-10,13,16,19-all-cis-tetraenoyl-CoA  (endoplasmic reticulum)
   Genes: ELOVL1
   Evidence: PMID 10970790

297. RE3172R
   3(S)-hydroxy-docosa-10,13,16,19-all-cis-tetraenoyl-CoA <-> H2O + trans,cis,cis,cis,cis-2,10,13,16,19-docosapentaenoyl-CoA  (endoplasmic reticulum)
   Genes: ELOVL1
   Evidence: PMID 10970790

298. RE3169R, EC 1.1.1.35
   H+ + NADPH + trans,cis,cis,cis,cis-2,10,13,16,19-docosapentaenoyl-CoA <-> 10,13,16,19-docosatetraenoyl-CoA + NADP+  (endoplasmic reticulum)
   Genes: ELOVL1
   Evidence: PMID 10970790

299. RE3174R
   10,13,16,19-docosatetraenoyl-CoA + H+ + malonyl-CoA -> CO2 + CoA + 3-oxo-tetracosa-12,15,18,21-all-cis-tetraenoyl-CoA  (endoplasmic reticulum)
   Genes: ELOVL5 or ELOVL1 or ELOVL6 or ELOVL2
   Evidence: PMID 10970790

300. RE3175R
   H+ + NADPH + 3-oxo-tetracosa-12,15,18,21-all-cis-tetraenoyl-CoA <-> NADP+ + 3(S)-hydroxy-tetracosa-12,15,18,21-all-cis-tetraenoyl-CoA  (endoplasmic reticulum)
   Genes: ELOVL1
   Evidence: PMID 10970790

301. RE3176R
   3(S)-hydroxy-tetracosa-12,15,18,21-all-cis-tetraenoyl-CoA <-> H2O + trans,cis,cis,cis,cis-2,12,15,18,21-tetracosapentaenoyl-CoA  (endoplasmic reticulum)
   Genes: ELOVL1
   Evidence: PMID 10970790
   MetaNetX MNXR103827

302. RE3173R
   H+ + NADPH + trans,cis,cis,cis,cis-2,12,15,18,21-tetracosapentaenoyl-CoA <-> 12,15,18,21-tetracosatetraenoyl-CoA + NADP+  (endoplasmic reticulum)
   Genes: ELOVL1
   Evidence: PMID 10970790
   MetaNetX MNXR103824

Subsystem: Fatty acid oxidation